One subsystem of Model Exported from COBRA Toolbox (emilpaulitz/PCM), a genome-scale metabolic model of an organism or community that the file does not name: 3 reactions.

reaction | equation | compartment | EC | gene rule | PMID
L-asparagine hydro-lyase (3-cyanoalanine-forming) | H2O, water + 3-Cyano-L-alanine + 0.44695 prot_standard -> L-Asparagine | chloroplast | 3.5.5.4, 4.2.1.65 | - | -
L-cysteine hydrogen-sulfide-lyase (adding HCN) | Cysteine + Hydrogen cyanide + 0.44695 prot_standard -> H+, proton + 3-Cyano-L-alanine + Hydrosulfide | chloroplast | 4.4.1.9 | - | -
L-cysteine hydrogen-sulfide-lyase (adding HCN) (reversible) | H+, proton + 3-Cyano-L-alanine + Hydrosulfide + 0.44695 prot_standard -> Cysteine + Hydrogen cyanide | chloroplast | 4.4.1.9 | - | -

Subsystem: MetaCyc:cyanide detoxification I